Reactions with no subsystem in Deinococcus hopiensis (part 1 of 2)
Subsystem of 309885.0 (lanl/friendlyNets), a genome-scale metabolic model of Deinococcus hopiensis. It holds 273 reactions and 233 genes.

1. FACOAL160(ISO) (rxn05250_c0), EC 6.2.1.3
   fa6 + ATP + CoA -> AMP + fa6coa + PPi  (cytosol)
   Genes: SMB92571.1 or SMB79737.1

2. DNA replication (rxn13783_c0)
   -> DNA replication  (cytosol)
   Genes: ((SMB89395.1 or SMB83805.1) and SMB88338.1 and SMB81564.1 and SMB88714.1 and SMB95631.1 and SMB92203.1 and SMB90543.1 and SMB95591.1 and SMB93827.1 and SMB92279.1 and SMB94568.1 and SMB88340.1 and SMB92254.1 and SMB88469.1 and (SMB85545.1 or SMB95419.1)) or SMB89655.1 or SMB97616.1 or SMB95194.1

3. biomass (bio1)
   0.00719528 Siroheme + 0.00309563 glycerol teichoic acid (n=45), linked, unsubstituted + 0.0251172 Phosphatidylglycerol dioctadecanoyl + 0.00309563 Stearoyllipoteichoic acid (n=24), linked, glucose substituted + 0.0251172 phosphatidylethanolamine dioctadecanoyl + 0.0251172 Stearoylcardiolipin (B. subtilis) + 0.00309563 glycerol teichoic acid (n=45), linked, D-ala substituted + 0.00309563 tcam + 0.00309563 Stearoyllipoteichoic acid (n=24), linked, D-alanine substituted + 0.00309563 glycerol teichoic acid (n=45), linked, glucose substituted + 0.0116907 dGTP + 0.00719528 S-Adenosyl-L-methionine + 0.409331 Glycine + 0.176189 L-Phenylalanine + RNA transcription + Protein biosynthesis + 0.161028 L-Proline + 0.00719528 Calomide + 0.00719528 Mn2+ + 0.00719528 Tetrahydrofolate + 0.00719528 FAD + 0.0544956 L-Tryptophan + 0.0151845 TTP + 0.0424026 GTP + 0.11104 L-Tyrosine + 0.186842 L-Threonine + 0.00309563 Stearoyllipoteichoic acid (n=24), linked, unsubstituted + 0.267561 L-Alanine + 0.00719528 Sulfate + 0.0261242 CTP + 0.261005 L-Glutamine + 41.2914 ATP + 0.00719528 NADP + 0.056954 L-Cysteine + 0.00719528 Fe2+ + 0.00719528 BIOT + 0.193398 L-Arginine + 0.00719528 Heme + 0.00719528 Putrescine + 0.34746 L-Leucine + 0.00719528 UDP-N-acetylglucosamine + 0.00719528 CoA + 0.00719528 ACP + 0.00719528 Spermidine + 0.00309563 Stearoyllipoteichoic acid (n=24), linked, N-acetyl-D-glucosamine + 0.148326 L-Aspartate + 0.00719528 TPP + 0.00719528 Mg + 0.00309563 Bactoprenyl diphosphate + 0.00719528 NAD + DNA replication + 0.261005 L-Glutamate + 0.00309563 Peptidoglycan polymer (n subunits) + 0.0151845 dATP + 0.00719528 FMN + 0.00719528 Ca2+ + 0.00719528 K+ + 0.216753 L-Serine + 0.00719528 GSH + 0.00719528 Zn2+ + 0.00719528 Menaquinone 8 + 0.307716 L-Valine + 0.148326 L-Asparagine + 41.257 H+ + 0.0819482 L-Histidine + 0.113498 L-Methionine + 0.00719528 Cl- + 0.0116907 dCTP + 0.00719528 Riboflavin + 0.270429 L-Isoleucine + 0.0282247 UTP + 0.00719528 5-Methyltetrahydrofolate + 0.00719528 fe3 + 0.323695 L-Lysine + 0.00719528 10-Formyltetrahydrofolate + 0.00719528 Ubiquinone-8 + 0.00719528 Co2+ + 0.00719528 Cu2+ + 0.00719528 Pyridoxal phosphate + 0.00719528 2-Demethylmenaquinone 8 -> Biomass + 0.00719528 Cobinamide + 41.2498 Phosphate + 0.00719528 apo-ACP + 0.00719528 Dimethylbenzimidazole + 41.257 ADP + 0.0123825 Peptidoglycan polymer (n-1 subunits) + 45.354 H2O + 0.184897 PPi  (cytosol)

4. Peptidoglycan subunit synthesis (rxn10199_c0)
   Peptidoglycan polymer (n-1 subunits) + Undecaprenyl-diphospho-N-acetylmuramoyl--N-acetylglucosamine-L-ala-D-glu-meso-2-6-diaminopimeloyl-D-ala-D-ala <-> Bactoprenyl diphosphate + Peptidoglycan polymer (n subunits)  (cytosol)
   Genes: SMB92573.1 or SMB92574.1 or SMB95418.1

5. Teichoic acid (glucose substituted) export (rxn10195_c0), EC 3.6.3.40
   Prenol-45n teichoic acid-glucose substituted + Peptidoglycan polymer (n-1 subunits) -> H+ + Undecaprenylphosphate + glycerol teichoic acid (n=45), linked, glucose substituted  (cytosol)

6. Teichoic acid (unsubstituted) export (rxn10194_c0), EC 3.6.3.40
   Prenol-45n teichoic acid + Peptidoglycan polymer (n-1 subunits) -> H+ + Undecaprenylphosphate + glycerol teichoic acid (n=45), linked, unsubstituted  (cytosol)

7. Teichoic acid (D-alanine substituted) export (rxn10196_c0), EC 3.6.3.40
   Prenol-45n teichoic acid-alanine substituted + Peptidoglycan polymer (n-1 subunits) -> H+ + Undecaprenylphosphate + glycerol teichoic acid (n=45), linked, D-ala substituted  (cytosol)

8. aminopeptidase (rxn12637_c0), EC 3.4.13.18
   gly-asp-L + H2O <-> Glycine + L-Aspartate  (cytosol)
   Genes: SMB94908.1 or SMB94870.1 or SMB94870.1 or SMB92109.1 or SMB90107.1 or SMB96054.1 or SMB92537.1

9. Gly-Phe aminopeptidase (rxn12846_c0), EC 3.4.11.2
   Gly-Phe + H2O <-> L-Phenylalanine + Glycine  (cytosol)
   Genes: SMB94908.1 or SMB94870.1 or SMB94870.1 or SMB92109.1 or SMB90107.1 or SMB96054.1 or SMB92537.1

10. aminopeptidase (rxn12641_c0), EC 3.4.13.18
   H2O + L-alanylglycine <-> Glycine + L-Alanine  (cytosol)
   Genes: SMB94908.1 or SMB94870.1 or SMB94870.1 or SMB92109.1 or SMB90107.1 or SMB96054.1 or SMB92537.1

11. Gly-Try aminopeptidase (rxn12847_c0), EC 3.4.11.2
   Gly-Tyr + H2O <-> L-Tyrosine + Glycine  (cytosol)
   Genes: SMB94908.1 or SMB94870.1 or SMB94870.1 or SMB92109.1 or SMB90107.1 or SMB96054.1 or SMB92537.1

12. aminopeptidase (rxn12646_c0), EC 3.4.13.18
   Gly-Gln + H2O <-> Glycine + L-Glutamine  (cytosol)
   Genes: SMB94908.1 or SMB94870.1 or SMB94870.1 or SMB92109.1 or SMB90107.1 or SMB96054.1 or SMB92537.1

13. Gly-Cys aminopeptidase (rxn12844_c0), EC 3.4.11.2
   Gly-Cys + H2O <-> Glycine + L-Cysteine  (cytosol)
   Genes: SMB94908.1 or SMB94870.1 or SMB94870.1 or SMB92109.1 or SMB90107.1 or SMB96054.1 or SMB92537.1

14. methionyl aminopeptidase (rxn12634_c0)
   gly-glu-L + H2O <-> L-Glutamate + Glycine  (cytosol)
   Genes: SMB94908.1 or SMB94870.1 or SMB94870.1 or SMB92109.1 or SMB90107.1 or SMB96054.1 or SMB92537.1

15. 10-Formyltetrahydrofolate:L-glutamate ligase (ADP-forming) (rxn01210_c0), EC 6.3.2.12, 6.3.2.17
   10-Formyltetrahydrofolate + ATP + L-Glutamate -> 10-Formyl-THF-L-glutamate + ADP + Phosphate + H+  (cytosol)
   Genes: (SMB90126.1 or SMB88561.1) and (SMB90126.1 or SMB88561.1)

16. methionyl aminopeptidase (rxn12640_c0)
   H2O + ala-L-glu-L <-> L-Glutamate + L-Alanine  (cytosol)
   Genes: SMB94908.1 or SMB94870.1 or SMB94870.1 or SMB92109.1 or SMB90107.1 or SMB96054.1 or SMB92537.1

17. gamma-glutamyltranspeptidase family protein (rxn02792_c0), EC 2.3.2.2
   L-Glutamate + H+ + L-3-Cyanoalanine -> gamma-Glutamyl-3-aminopropiononitrile + H2O + CO2  (cytosol)
   Genes: SMB92423.1

18. methionyl aminopeptidase (rxn12644_c0)
   H2O + ala-L-Thr-L <-> L-Threonine + L-Alanine  (cytosol)
   Genes: SMB94908.1 or SMB94870.1 or SMB94870.1 or SMB92109.1 or SMB90107.1 or SMB96054.1 or SMB92537.1

19. aminopeptidase (rxn12639_c0), EC 3.4.13.18
   Ala-Gln + H2O <-> L-Alanine + L-Glutamine  (cytosol)
   Genes: SMB94908.1 or SMB94870.1 or SMB94870.1 or SMB92109.1 or SMB90107.1 or SMB96054.1 or SMB92537.1

20. aminopeptidase (rxn12633_c0), EC 3.4.13.18
   H2O + ala-L-asp-L <-> L-Alanine + L-Aspartate  (cytosol)
   Genes: SMB94908.1 or SMB94870.1 or SMB94870.1 or SMB92109.1 or SMB90107.1 or SMB96054.1 or SMB92537.1

21. aminopeptidase (rxn12642_c0), EC 3.4.13.18
   Ala-His + H2O <-> L-Alanine + L-Histidine  (cytosol)
   Genes: SMB94908.1 or SMB94870.1 or SMB94870.1 or SMB92109.1 or SMB90107.1 or SMB96054.1 or SMB92537.1

22. methionyl aminopeptidase (rxn12636_c0)
   met-L-ala-L + H2O + H+ <-> L-Alanine + L-Methionine  (cytosol)
   Genes: SMB94908.1 or SMB94870.1 or SMB94870.1 or SMB92109.1 or SMB90107.1 or SMB96054.1 or SMB92537.1

23. aminopeptidase (rxn12635_c0), EC 3.4.13.18
   H2O + Gly-Met <-> Glycine + L-Methionine  (cytosol)
   Genes: SMB94908.1 or SMB94870.1 or SMB94870.1 or SMB92109.1 or SMB90107.1 or SMB96054.1 or SMB92537.1

24. Gly-Leu aminopeptidase (rxn12845_c0), EC 3.4.11.2
   Gly-Leu + H2O <-> Glycine + L-Leucine  (cytosol)
   Genes: SMB94908.1 or SMB94870.1 or SMB94870.1 or SMB92109.1 or SMB90107.1 or SMB96054.1 or SMB92537.1

25. methionyl aminopeptidase (rxn12645_c0)
   H2O + gly-asn-L <-> Glycine + L-Asparagine  (cytosol)
   Genes: SMB94908.1 or SMB94870.1 or SMB94870.1 or SMB92109.1 or SMB90107.1 or SMB96054.1 or SMB92537.1

26. Lysophospholipase L1 (2-acylglycerophosphoethanolamine, n-C16:1) (periplasm) (rxn08807_c0), EC 3.1.1.5
   1-Acyl-sn-glycero-3-phosphoethanolamine hexadec-9-enoyl + H2O <-> Glycerophosphoethanolamine + hexadecenoate + H+  (cytosol)
   Genes: SMB91229.1

27. Lysophospholipase L2 (2-acylglycerophosphoethanolamine, n-C12:0) (rxn08838_c0), EC 3.1.1.5
   2-Acyl-sn-glycero-3-phosphoethanolamine dodecanoyl + H2O <-> H+ + Glycerophosphoethanolamine + ddca  (cytosol)
   Genes: SMB91229.1

28. Lysophospholipase L1 (2-acylglycerophosphoethanolamine, n-C18:1) (periplasm) (rxn08809_c0), EC 3.1.1.5
   L-2-Lysophosphatidylethanolamine + H2O <-> H+ + Glycerophosphoethanolamine + octadecenoate  (cytosol)
   Genes: SMB91229.1

29. Lysophospholipase L2 (2-acylglycerophosphoethanolamine, n-C16:0) (rxn08841_c0), EC 3.1.1.5
   2-Acyl-sn-glycero-3-phosphoethanolamine (n-C16:0) + H2O <-> Palmitate + H+ + Glycerophosphoethanolamine  (cytosol)
   Genes: SMB91229.1

30. Lysophospholipase L1 (2-acylglycerophosphotidate, n-C16:0) (periplasm) (rxn08799_c0), EC 3.1.1.5
   1-hexadecanoyl-sn-glycerol 3-phosphate + H2O <-> 2 H+ + Glycerol-3-phosphate + Palmitate  (cytosol)
   Genes: SMB91229.1

31. Lysophospholipase L2 (2-acylglycerophosphotidate, n-C12:0) (rxn08817_c0), EC 3.1.1.5
   2-dodecanoyl-sn-glycerol 3-phosphate + H2O <-> Glycerol-3-phosphate + ddca + 2 H+  (cytosol)
   Genes: SMB91229.1

32. Lysophospholipase L1 (2-acylglycerophosphotidate, n-C12:0) (periplasm) (rxn08796_c0), EC 3.1.1.5
   1-dodecanoyl-sn-glycerol 3-phosphate + H2O <-> H+ + Glycerol-3-phosphate + ddca  (cytosol)
   Genes: SMB91229.1

33. Lysophospholipase L2 (2-acylglycerophosphotidate, n-C18:1) (rxn08823_c0), EC 3.1.1.5
   2-octadec-11-enoyl-sn-glycerol 3-phosphate + H2O <-> octadecenoate + 2 H+ + Glycerol-3-phosphate  (cytosol)
   Genes: SMB91229.1

34. Lysophospholipase L1 (2-acylglycerophosphotidate, n-C18:1) (periplasm) (rxn08802_c0), EC 3.1.1.5
   1-octadec-11-enoyl-sn-glycerol 3-phosphate + H2O <-> 2 H+ + Glycerol-3-phosphate + octadecenoate  (cytosol)
   Genes: SMB91229.1

35. Lysophospholipase L2 (2-acylglycerophosphotidate, n-C18:0) (rxn08822_c0), EC 3.1.1.5
   2-octadecanoyl-sn-glycerol 3-phosphate + H2O <-> ocdca + 2 H+ + Glycerol-3-phosphate  (cytosol)
   Genes: SMB91229.1

36. Lysophospholipase L1 (2-acylglycerophosphotidate, n-C18:0) (periplasm) (rxn08801_c0), EC 3.1.1.5
   1-octadecanoyl-sn-glycerol 3-phosphate + H2O <-> H+ + Glycerol-3-phosphate + ocdca  (cytosol)
   Genes: SMB91229.1

37. Lysophospholipase L2 (2-acylglycerophosphotidate, n-C16:1) (rxn08821_c0), EC 3.1.1.5
   2-hexadec-9-enoyl-sn-glycerol 3-phosphate + H2O <-> 2 H+ + Glycerol-3-phosphate + hexadecenoate  (cytosol)
   Genes: SMB91229.1

38. glycerol-3-phosphate acyltransferase (C12:0) (rxn08546_c0), EC 2.3.1.15
   Glycerol-3-phosphate + Dodecanoyl-ACP -> ACP + 1-dodecanoyl-sn-glycerol 3-phosphate  (cytosol)
   Genes: SMB95097.1

39. acyl-[acyl-carrier-protein] synthetase  (n-C16:1) (rxn08017_c0), EC 6.2.1.20
   ATP + ACP + hexadecenoate -> Hexadecenoyl-ACP + PPi + AMP + 2 H+  (cytosol)
   Genes: SMB95097.1

40. laurate-[acyl-carrier-protein] ligase (rxn08020_c0), EC 6.2.1.20
   ATP + ddca + ACP -> PPi + AMP + H+ + Dodecanoyl-ACP  (cytosol)
   Genes: SMB95097.1

41. acyl-[acyl-carrier-protein] synthetase  (n-C14:1) (rxn08015_c0), EC 6.2.1.20
   ATP + ACP + tetradecenoate -> PPi + AMP + 2 H+ + Tetradecenoyl-ACP  (cytosol)
   Genes: SMB95097.1

42. glycerol-3-phosphate acyltransferase (C14:1) (rxn08548_c0), EC 2.3.1.15
   Tetradecenoyl-ACP + 2 H+ + Glycerol-3-phosphate -> ACP + 1-tetradec-7-enoyl-sn-glycerol 3-phosphate  (cytosol)
   Genes: SMB95097.1

43. Lysophospholipase L1 (2-acylglycerophosphotidate, n-C14:1) (periplasm) (rxn08798_c0), EC 3.1.1.5
   1-tetradec-7-enoyl-sn-glycerol 3-phosphate + H2O -> tetradecenoate + 2 H+ + Glycerol-3-phosphate  (cytosol)
   Genes: SMB91229.1

44. Lysophospholipase L2 (2-acylglycerophosphotidate, n-C16:0) (rxn08820_c0), EC 3.1.1.5
   2-hexadecanoyl-sn-glycerol 3-phosphate + H2O <-> 2 H+ + Glycerol-3-phosphate + Palmitate  (cytosol)
   Genes: SMB91229.1

45. Lysophospholipase L2 (2-acylglycerophosphotidate, n-C14:0) (rxn08818_c0), EC 3.1.1.5
   2-tetradecanoyl-sn-glycerol 3-phosphate + H2O <-> 2 H+ + Glycerol-3-phosphate + Myristic acid  (cytosol)
   Genes: SMB91229.1

46. Glycerophosphodiester phosphodiesterase (Glycerophosphoserine) (rxn08668_c0), EC 3.1.4.46
   Glycerophosphoserine + H2O <-> L-Serine + H+ + Glycerol-3-phosphate  (cytosol)
   Genes: SMB97530.1

47. Phosphatidylserine syntase (n-C18:0) (rxn09210_c0), EC 2.7.8.8
   L-Serine + CDP-1,2-dioctadecanoylglycerol -> CMP + 2 H+ + phosphatidylserine dioctadecanoyl  (cytosol)

48. Phosphatidylserine decarboxylase (n-C18:0) (rxn09202_c0), EC 4.1.1.65
   phosphatidylserine dioctadecanoyl + 2 H+ -> CO2 + phosphatidylethanolamine dioctadecanoyl  (cytosol)

49. glycerol-3-phosphate acyltransferase (C16:0) (rxn08549_c0), EC 2.3.1.15
   Palmitoyl-ACP + 2 H+ + Glycerol-3-phosphate -> ACP + 1-hexadecanoyl-sn-glycerol 3-phosphate  (cytosol)
   Genes: SMB95097.1

50. Lysophospholipase L1 (2-acylglycerophosphotidate, n-C16:1) (periplasm) (rxn08800_c0), EC 3.1.1.5
   1-hexadec-9-enoyl-sn-glycerol 3-phosphate + H2O <-> 2 H+ + Glycerol-3-phosphate + hexadecenoate  (cytosol)
   Genes: SMB91229.1

51. Lysophospholipase L1 (2-acylglycerophosphotidate, n-C14:0) (periplasm) (rxn08797_c0), EC 3.1.1.5
   H2O + 1-tetradecanoyl-sn-glycerol 3-phosphate <-> H+ + Glycerol-3-phosphate + Myristic acid  (cytosol)
   Genes: SMB91229.1

52. Phosphatidylglycerol synthase (n-C18:0) (rxn09113_c0), EC 2.7.8.5
   Glycerol-3-phosphate + CDP-1,2-dioctadecanoylglycerol -> CMP + Phosphatidylglycerophosphate dioctadecanoyl  (cytosol)

53. phosphatidylglycerol phosphate phosphatase (n-C18:0) (rxn09106_c0), EC 3.1.3.27
   Phosphatidylglycerophosphate dioctadecanoyl + H2O -> Phosphate + H+ + Phosphatidylglycerol dioctadecanoyl  (cytosol)

54. stearoyl-cardiolipin synthase (rxn10336_c0)
   2 Phosphatidylglycerol dioctadecanoyl -> Glycerol + Stearoylcardiolipin (B. subtilis)  (cytosol)

55. Lysophospholipase L2 (2-acylglycerophosphoethanolamine, n-C14:0) (rxn08839_c0), EC 3.1.1.5
   2-Acyl-sn-glycero-3-phosphoethanolamine tetradecanoyl + H2O <-> Myristic acid + H+ + Glycerophosphoethanolamine  (cytosol)
   Genes: SMB91229.1

56. Lysophospholipase L2 (2-acylglycerophosphoethanolamine, n-C18:1) (rxn08844_c0), EC 3.1.1.5
   2-Acyl-sn-glycero-3-phosphoethanolamine octadec-11-enoyl + H2O <-> H+ + Glycerophosphoethanolamine + octadecenoate  (cytosol)
   Genes: SMB91229.1

57. Lysophospholipase L2 (2-acylglycerophosphoethanolamine, n-C18:0) (rxn08843_c0), EC 3.1.1.5
   2-Acyl-sn-glycero-3-phosphoethanolamine (n-C18:0) + H2O <-> H+ + Glycerophosphoethanolamine + ocdca  (cytosol)
   Genes: SMB91229.1

58. Lysophospholipase L1 (2-acylglycerophosphoethanolamine, n-C14:0) (periplasm) (rxn08804_c0), EC 3.1.1.5
   1-Acyl-sn-glycero-3-phosphoethanolamine tetradecanoyl + H2O <-> H+ + Glycerophosphoethanolamine + Myristic acid  (cytosol)
   Genes: SMB91229.1

59. Lysophospholipase L1 (2-acylglycerophosphoethanolamine, n-C12:0) (periplasm) (rxn08803_c0), EC 3.1.1.5
   1-Acyl-sn-glycero-3-phosphoethanolamine dodecanoyl + H2O <-> H+ + Glycerophosphoethanolamine + ddca  (cytosol)
   Genes: SMB91229.1

60. Lysophospholipase L1 (2-acylglycerophosphoethanolamine, n-C16:0) (periplasm) (rxn08806_c0), EC 3.1.1.5
   1-Acyl-sn-glycero-3-phosphoethanolamine hexadecanoyl + H2O <-> H+ + Palmitate + Glycerophosphoethanolamine  (cytosol)
   Genes: SMB91229.1

61. Lysophospholipase L1 (2-acylglycerophosphoglycerol, n-C16:0) (periplasm) (rxn08813_c0), EC 3.1.1.5
   1-Acyl-sn-glycero-3-phosphoglycerol hexadecanoyl + H2O <-> H+ + Palmitate + Glycerophosphoglycerol  (cytosol)
   Genes: SMB91229.1

62. Lysophospholipase L2 (2-acylglycerophosphoglycerol, n-C16:0) (rxn08848_c0), EC 3.1.1.5
   2-Acyl-sn-glycero-3-phosphoglycerol hexadecanoyl + H2O <-> H+ + Palmitate + Glycerophosphoglycerol  (cytosol)
   Genes: SMB91229.1

63. Glycerophosphodiester phosphodiesterase (Glycerophosphoglycerol) (rxn08669_c0), EC 3.1.4.46
   Glycerophosphoglycerol + H2O -> Glycerol + H+ + Glycerol-3-phosphate  (cytosol)
   Genes: SMB97530.1

64. Lysophospholipase L1 (2-acylglycerophosphoglycerol, n-C16:1) (periplasm) (rxn08814_c0), EC 3.1.1.5
   1-Acyl-sn-glycero-3-phosphoglycerol hexadec-9-enoyl + H2O <-> H+ + Glycerophosphoglycerol + hexadecenoate  (cytosol)
   Genes: SMB91229.1

65. Lysophospholipase L2 (2-acylglycerophosphoglycerol, n-C12:0) (rxn08845_c0), EC 3.1.1.5
   2-Acyl-sn-glycero-3-phosphoglycerol dodecanoyl + H2O <-> H+ + ddca + Glycerophosphoglycerol  (cytosol)
   Genes: SMB91229.1

66. Lysophospholipase L1 (2-acylglycerophosphoglycerol, n-C12:0) (periplasm) (rxn08810_c0), EC 3.1.1.5
   1-Acyl-sn-glycero-3-phosphoglycerol dodecanoyl + H2O <-> H+ + ddca + Glycerophosphoglycerol  (cytosol)
   Genes: SMB91229.1

67. Lysophospholipase L1 (2-acylglycerophosphoglycerol, n-C18:0) (periplasm) (rxn08815_c0), EC 3.1.1.5
   1-Acyl-sn-glycero-3-phosphoglycerol octadecanoyl + H2O <-> H+ + ocdca + Glycerophosphoglycerol  (cytosol)
   Genes: SMB91229.1

68. Lysophospholipase L2 (2-acylglycerophosphoglycerol, n-C18:0) (rxn08850_c0), EC 3.1.1.5
   2-Acyl-sn-glycero-3-phosphoglycerol octadecanoyl + H2O <-> H+ + ocdca + Glycerophosphoglycerol  (cytosol)
   Genes: SMB91229.1

69. Lysophospholipase L1 (2-acylglycerophosphoglycerol, n-C14:1) (periplasm) (rxn08812_c0), EC 3.1.1.5
   1-Acyl-sn-glycero-3-phosphoglycerol tetradec-7-enoyl + H2O <-> H+ + Glycerophosphoglycerol + tetradecenoate  (cytosol)
   Genes: SMB91229.1

70. Lysophospholipase L2 (2-acylglycerophosphoglycerol, n-C14:0) (rxn08846_c0), EC 3.1.1.5
   2-Acyl-sn-glycero-3-phosphoglycerol tetradecanoyl + H2O <-> H+ + Glycerophosphoglycerol + Myristic acid  (cytosol)
   Genes: SMB91229.1

71. Lysophospholipase L2 (2-acylglycerophosphoglycerol, n-C18:1) (rxn08851_c0), EC 3.1.1.5
   2-Acyl-sn-glycero-3-phosphoglycerol octadec-11-enoyl + H2O <-> H+ + Glycerophosphoglycerol + octadecenoate  (cytosol)
   Genes: SMB91229.1

72. Lysophospholipase L1 (2-acylglycerophosphoglycerol, n-C14:0) (periplasm) (rxn08811_c0), EC 3.1.1.5
   1-Acyl-sn-glycero-3-phosphoglycerol tetradecanoyl + H2O <-> H+ + Glycerophosphoglycerol + Myristic acid  (cytosol)
   Genes: SMB91229.1

73. Lysophospholipase L1 (2-acylglycerophosphoglycerol, n-C18:1) (periplasm) (rxn08816_c0), EC 3.1.1.5
   1-Acyl-sn-glycero-3-phosphoglycerol octadec-11-enoyl + H2O <-> H+ + Glycerophosphoglycerol + octadecenoate  (cytosol)
   Genes: SMB91229.1

74. Lysophospholipase L2 (2-acylglycerophosphoglycerol, n-C16:1) (rxn08849_c0), EC 3.1.1.5
   2-Acyl-sn-glycero-3-phosphoglycerol hexadec-9-enoyl + H2O <-> H+ + Glycerophosphoglycerol + hexadecenoate  (cytosol)
   Genes: SMB91229.1

75. fatty-acid--CoA ligase (hexadecenoate), peroxisomal (rxn09450_c0)
   ATP + CoA + hexadecenoate -> Hexadecenoyl-CoA + PPi + AMP  (cytosol)
   Genes: SMB92571.1 or SMB79737.1

76. Lysophospholipase L2 (2-acylglycerophosphoethanolamine, n-C16:1) (rxn08842_c0), EC 3.1.1.5
   2-Acyl-sn-glycero-3-phosphoethanolamine hexadec-9-enoyl + H2O <-> H+ + Glycerophosphoethanolamine + hexadecenoate  (cytosol)
   Genes: SMB91229.1

77. Lysophospholipase L1 (2-acylglycerophosphoethanolamine, n-C14:1) (periplasm) (rxn08805_c0), EC 3.1.1.5
   1-Acyl-sn-glycero-3-phosphoethanolamine tetradec-7-enoyl + H2O <-> H+ + Glycerophosphoethanolamine + tetradecenoate  (cytosol)
   Genes: SMB91229.1

78. fatty-acid--CoA ligase (octadecenoate) (rxn09448_c0)
   ATP + CoA + octadecenoate -> Octadecenoyl-CoA + PPi + AMP  (cytosol)
   Genes: SMB92571.1 or SMB79737.1

79. succinate dehyrdogenase (rxn10126_c0)
   FADH2 + Ubiquinone-8 -> FAD + Ubiquinol-8 + H+  (cytosol)
   Genes: SMB92806.1

80. 1-tetradecanoyl-sn-glycerol 3-phosphate O-acyltransferase (n-C14:0) (rxn08084_c0), EC 2.3.1.51
   Myristoyl-ACP + 1-tetradecanoyl-sn-glycerol 3-phosphate + H+ -> ACP + 1,2-ditetradecanoyl-sn-glycerol 3-phosphate  (cytosol)
   Genes: SMB89292.1

81. CDP-diacylglycerol synthetase (n-C14:0) (rxn08307_c0), EC 2.7.7.41
   CTP + 1,2-ditetradecanoyl-sn-glycerol 3-phosphate -> CDP-1,2-ditetradecanoylglycerol + PPi + H+  (cytosol)
   Genes: SMB91769.1

82. 15-methyl-trans-hexa-dec-2-enoyl-ACP:NAD+ oxidoreductase (A-specific) (rxn05444_c0), EC 1.3.1.0
   15-methyl-trans-hexa-dec-2-enoyl-ACP + NADH + H+ -> 15-methyl-hexa-decanoyl-ACP + NAD  (cytosol)
   Genes: SMB95615.1

83. Lactose galactohydrolase (rxn00816_c0), EC 3.2.1.108, 3.2.1.23
   LACT + H2O <-> Galactose + D-Glucose  (cytosol)
   Genes: SMB92057.1 or SMB80209.1 or SMB97721.1 or SMB81499.1 or SMB84760.1 or SMB83429.1

84. Maltodextrin glucosidase (maltopentaose) (rxn08934_c0)
   Maltopentaose + H2O <-> Maltotetraose + D-Glucose  (cytosol)
   Genes: SMB92350.1 or SMB80251.1

85. Maltodextrin glucosidase (maltohexaose) (rxn08935_c0)
   H2O + Maltohexaose <-> D-Glucose + Maltopentaose  (cytosol)
   Genes: SMB92350.1 or SMB80251.1

86. D-glucose aldose-ketose-isomerase (rxn00223_c0), EC 5.3.1.5
   D-Glucose <-> D-Fructose  (cytosol)
   Genes: SMB78917.1 or SMB97484.1 or SMB77735.1

87. ATP:D-fructose 6-phosphotransferase (rxn00547_c0), EC 2.7.1.1, 2.7.1.4
   D-Fructose + ATP -> ADP + H+ + D-fructose-6-phosphate  (cytosol)
   Genes: SMB85136.1 or SMB79070.1 or SMB86260.1

88. D-mannose-6-phosphate aldose-ketose-isomerase (rxn00559_c0), EC 5.3.1.8
   D-mannose-6-phosphate <-> D-fructose-6-phosphate  (cytosol)
   Genes: SMB80126.1 or SMB78173.1 or SMB84002.1

89. D-glucose-6-phosphate aldose-ketose-isomerase (rxn00558_c0), EC 5.3.1.9
   D-glucose-6-phosphate <-> D-fructose-6-phosphate  (cytosol)
   Genes: SMB91564.1

90. Amylomaltase (maltohexaose) (rxn08129_c0), EC 2.4.1.25
   Maltose + Maltohexaose <-> Maltoheptaose + D-Glucose  (cytosol)
   Genes: SMB92332.1

91. Maltodextrin phosphorylase (maltopentaose) (rxn08941_c0)
   Phosphate + Maltopentaose <-> Glucose-1-phosphate + Maltotetraose  (cytosol)
   Genes: SMB94273.1

92. 1,4-alpha-glucan-branching enzyme (rxn05740_c0)
   Phosphate + Glycogen <-> Glucose-1-phosphate + glycogen(n-1)  (cytosol)
   Genes: SMB94273.1

93. Maltodextrin phosphorylase (maltohexaose) (rxn08942_c0)
   Phosphate + Maltohexaose <-> Glucose-1-phosphate + Maltopentaose  (cytosol)
   Genes: SMB94273.1

94. glycogen synthase (ADPGlc) (rxn08615_c0), EC 2.4.1.21
   glycogen(n-1) + ADPglucose <-> Glycogen + ADP  (cytosol)
   Genes: SMB89443.1

95. diacylglycerol kinase (n-C14:1) (rxn08296_c0), EC 2.7.1.107
   1,2-Diacyl-sn-glycerol ditetradec-7-enoyl + ATP -> 1,2-ditetradec-7-enoyl-sn-glycerol 3-phosphate + ADP  (cytosol)
   Genes: SMB91969.1

96. CDP-diacylglycerol synthetase (n-C14:1) (rxn08308_c0), EC 2.7.7.41
   CTP + 1,2-ditetradec-7-enoyl-sn-glycerol 3-phosphate -> CDP-1,2-ditetradec-7-enoylglycerol + PPi + H+  (cytosol)
   Genes: SMB91769.1

97. anteisoheptadecanoyl-Diacylglycerol kinase (rxn10254_c0), EC 2.7.1.107
   1,2-Dianteisoheptadecanoyl-sn-glycerol + ATP <-> 1,2-dianteisoheptadecanoyl-sn-glycerol 3-phosphate + ADP  (cytosol)
   Genes: SMB91969.1

98. anteisoheptadecanoyl-phosphatidate cytidylyltransferase (rxn10221_c0), EC 2.7.7.41
   CTP + 1,2-dianteisoheptadecanoyl-sn-glycerol 3-phosphate -> CDP-1,2-dianteisoheptadecanoylglycerol + PPi + H+  (cytosol)
   Genes: SMB91769.1

99. FMNH2-dependent monooxygenase (sulfoacetate) (rxn08471_c0)
   FMNH2 + Sulfoacetate + O2 -> Glyoxalate + FMN + H2O + H+ + Sulfite  (cytosol)
   Genes: SMB80532.1

100. aldehyde dehydrogenase (glyoxylate, NAD) (rxn05734_c0)
   H2O + NAD + Glyoxalate <-> Oxalate + NADH + 2 H+  (cytosol)
   Genes: SMB89771.1 or SMB79736.1

101. Glycolate oxidase (rxn08655_c0)
   Glycolate + Ubiquinone-8 <-> Glyoxalate + Ubiquinol-8  (cytosol)
   Genes: SMB94006.1 and SMB94010.1

102. RXN-13329 (rxn23589_c0)
   NH3 + Glyoxalate -> H2O + Iminoglycine  (cytosol)

103. sulphite reductase (rxn05902_c0), EC 1.8.7.1
   3 Oxidizedferredoxin + 3 H2O + H2S <-> 3 Reducedferredoxin + 6 H+ + Sulfite  (cytosol)
   Genes: SMB90913.1

104. Ferredoxin:NADP+ oxidoreductase (rxn05937_c0), EC 1.18.1.2
   NADP + H+ + Reducedferredoxin <-> NADPH + Oxidizedferredoxin  (cytosol)
   Genes: SMB92273.1

105. 13-methyl-3-oxo-tetra-decanoyl-ACP:NADP+ oxidoreductase (rxn05401_c0), EC 1.1.1.0
   13-methyl-3-oxo-tetra-decanoyl-ACP + NADPH + H+ <-> 13-methyl-3-hydroxy-tetra-decanoyl-ACP + NADP  (cytosol)
   Genes: SMB90728.1 or SMB94479.1 or SMB81925.1

106. 13-methyl-3-hydroxy-tetra-decanoyl-ACP hydro-lyase (rxn05402_c0), EC 4.2.1.0
   13-methyl-3-hydroxy-tetra-decanoyl-ACP <-> H2O + 13-methyl-trans-tetra-dec-2-enoyl-ACP  (cytosol)
   Genes: SMB91421.1

107. 13-methyl-trans-tetra-dec-2-enoyl-ACP:NAD+ oxidoreductase (A-specific) (rxn05443_c0), EC 1.3.1.0
   13-methyl-trans-tetra-dec-2-enoyl-ACP + NADH + H+ -> 13-methyl-tetra-decanoyl-ACP + NAD  (cytosol)
   Genes: SMB95615.1

108. 8-methyl-3-oxo-nonanoyl-ACP:NADP+ oxidoreductase (rxn05418_c0), EC 1.1.1.0
   8-methyl-3-oxo-nonanoyl-ACP + NADPH + H+ <-> 8-methyl-3-hydroxy-nonanoyl-ACP + NADP  (cytosol)
   Genes: SMB90728.1 or SMB94479.1 or SMB81925.1

109. palmitoyl-lipoteichoic acid synthesis (n=24), linked, N-acetylglucosamine substituted (rxn10307_c0), EC 2.7.8.-
   Palmitoyllipoteichoic acid (n=24), linked, unsubstituted + 24 UDP-N-acetylglucosamine <-> Palmitoyllipoteichoic acid (n=24), linked, N-acetyl-D-glucosamine + 24 UDP  (cytosol)
   Genes: SMB93795.1

110. methionyl aminopeptidase (rxn12638_c0)
   gly-pro-L + H2O -> L-Proline + Glycine  (cytosol)
   Genes: SMB94908.1 or SMB94870.1 or SMB94870.1 or SMB92109.1 or SMB90107.1 or SMB96054.1 or SMB92537.1

111. proline oxidase (rxn13741_c0), EC 1.5.1.2
   L-Proline + Ubiquinone-8 -> H+ + 1-Pyrroline-5-carboxylate + Ubiquinol-8  (cytosol)
   Genes: SMB90682.1

112. FACOAL150(anteiso) (rxn05248_c0), EC 6.2.1.3
   fa4 + ATP + CoA -> fa4coa + PPi + AMP  (cytosol)
   Genes: SMB92571.1 or SMB79737.1

113. UDP-N-acetyl-D-mannosaminuronic acid transferase (rxn08045_c0)
   Undecaprenyl diphospho N-acetyl-glucosamine + UDP-N-acetyl-D-mannosaminouronate <-> Undecaprenyl-diphospho-N-acetylglucosamine-N-acetylmannosaminuronate + UDP  (cytosol)
   Genes: SMB92169.1

114. N-Acetyl-D-glucosamine(anhydrous)N-Acetylmuramyl-tetrapeptide beta -1,4-N-acetylglucosaminidase (rxn08078_c0)
   N-Acetyl-D-glucosamine(anhydrous)N-Acetylmuramyl-tetrapeptide + H2O <-> N-Acetyl-D-glucosamine + 1,6-anhydrous-N-Acetylmuramyl-tetrapeptide  (cytosol)
   Genes: SMB92557.1 or SMB79254.1

115. anhydrous-N-Acetylmuramyl-tetrapeptide amidase (rxn08124_c0)
   H2O + 1,6-anhydrous-N-Acetylmuramyl-tetrapeptide <-> L-alanine-D-glutamate-meso-2,6-diaminoheptanedioate-D-alanine + 1,6-anhydrous-N-Acetylmuramate  (cytosol)
   Genes: SMB92327.1 or SMB93417.1 or SMB95587.1

116. N-Acetyl-D-glucosamine(anhydrous)N-Acetylmuramyl-tetrapeptide amidase (rxn08076_c0)
   H2O + N-Acetyl-D-glucosamine(anhydrous)N-Acetylmuramyl-tetrapeptide <-> L-alanine-D-glutamate-meso-2,6-diaminoheptanedioate-D-alanine + N-Acetyl-D-glucosamine(anhydrous)N-Acetylmuramic acid  (cytosol)
   Genes: SMB92327.1 or SMB93417.1 or SMB95587.1

117. N-Acetyl-D-glucosamine(anhydrous)N-Acetylmuramyl-tripeptide amidase (rxn08073_c0)
   N-Acetyl-D-glucosamine(anhydrous)N-Acetylmuramyl-tripeptide + H2O <-> L-alanine-D-glutamate-meso-2,6-diaminoheptanedioate + N-Acetyl-D-glucosamine(anhydrous)N-Acetylmuramic acid  (cytosol)
   Genes: SMB92327.1 or SMB93417.1 or SMB95587.1

118. anhydrous-N-Acetylmuramyl-tripeptide amidase (rxn08123_c0)
   1,6-anhydrous-N-Acetylmuramyl-tripeptide + H2O <-> L-alanine-D-glutamate-meso-2,6-diaminoheptanedioate + 1,6-anhydrous-N-Acetylmuramate  (cytosol)
   Genes: SMB92327.1 or SMB93417.1 or SMB95587.1

119. 1,6-anhydrous-N-Acetylmuramate kinase (rxn08136_c0)
   1,6-anhydrous-N-Acetylmuramate + H2O + ATP -> MurNAc 6-phosphate + ADP  (cytosol)
   Genes: SMB79843.1

120. lactate oxidation (rxn08792_c0), EC 1.1.2.3
   L-Lactate + Ubiquinone-8 -> Pyruvate + Ubiquinol-8  (cytosol)
   Genes: SMB88684.1

121. UTP:pyruvate 2-O-phosphotransferase (rxn00460_c0), EC 2.7.1.40
   UTP + Pyruvate -> UDP + Phosphoenolpyruvate + H+  (cytosol)
   Genes: SMB88344.1

122. CTP:pyruvate 2-O-phosphotransferase (rxn00411_c0), EC 2.7.1.40
   Pyruvate + CTP -> Phosphoenolpyruvate + H+ + CDP  (cytosol)
   Genes: SMB88344.1

123. isopentadecanoyl-Diacylglycerol kinase (rxn10256_c0), EC 2.7.1.107
   1,2-Diisopentadecanoyl-sn-glycerol + ATP <-> 1,2-diisopentadecanoyl-sn-glycerol 3-phosphate + ADP  (cytosol)
   Genes: SMB91969.1

124. isopentadecanoyl-phosphatidate cytidylyltransferase (rxn10223_c0), EC 2.7.7.41
   CTP + 1,2-diisopentadecanoyl-sn-glycerol 3-phosphate -> CDP-1,2-diisopentadecanoylglycerol + PPi + H+  (cytosol)
   Genes: SMB91769.1

125. anteisopentadecanoyl-lipoteichoic acid synthesis (n=24), linked, N-acetylglucosamine substituted (rxn10314_c0), EC 2.7.8.-
   Anteisopentadecanoyllipoteichoic acid (n=24), linked, unsubstituted + 24 UDP-N-acetylglucosamine <-> Anteisopentadecanoyllipoteichoic acid (n=24), linked, N-acetyl-D-glucosamine + 24 UDP  (cytosol)
   Genes: SMB93795.1

126. 8-methyl-trans-dec-2-enoyl-ACP:NAD+ oxidoreductase (A-specific) (rxn05435_c0), EC 1.3.1.0
   8-methyl-trans-dec-2-enoyl-ACP + NADH + H+ -> 8-methyl-decanoyl-ACP + NAD  (cytosol)
   Genes: SMB95615.1

127. diacylglycerol kinase (n-C18:1) (rxn08300_c0), EC 2.7.1.107
   1,2-Diacyl-sn-glycerol dioctadec-11-enoyl + ATP <-> 1,2-dioctadec-11-enoyl-sn-glycerol 3-phosphate + ADP  (cytosol)
   Genes: SMB91969.1

128. CDP-diacylglycerol synthetase (n-C18:1) (rxn08312_c0), EC 2.7.7.41
   CTP + 1,2-dioctadec-11-enoyl-sn-glycerol 3-phosphate -> CDP-1,2-dioctadec-11-enoylglycerol + PPi + H+  (cytosol)
   Genes: SMB91769.1

129. diacylglycerol kinase (n-C16:0) (rxn08297_c0), EC 2.7.1.107
   1,2-Diacyl-sn-glycerol dihexadecanoyl + ATP -> 1,2-dihexadecanoyl-sn-glycerol 3-phosphate + ADP  (cytosol)
   Genes: SMB91969.1

130. CDP-diacylglycerol synthetase (n-C16:0) (rxn08309_c0), EC 2.7.7.41
   CTP + 1,2-dihexadecanoyl-sn-glycerol 3-phosphate -> CDP-1,2-dihexadecanoylglycerol + PPi + H+  (cytosol)
   Genes: SMB91769.1

131. 14-methyl-trans-pentadec-2-enoyl-ACP:NAD+ oxidoreductase (A-specific) (rxn05450_c0), EC 1.3.1.0
   14-methyl-trans-pentadec-2-enoyl-ACP + NADH + H+ -> 14-methyl-pentadecanoyl-ACP + NAD  (cytosol)
   Genes: SMB95615.1

132. 4-methyl-3-oxo-pentanoyl-ACP:NADP+ oxidoreductase (rxn05410_c0), EC 1.1.1.0
   4-methyl-3-oxo-pentanoyl-ACP + NADPH + H+ <-> 4-methyl-3-hydroxy-pentanoyl-ACP + NADP  (cytosol)
   Genes: SMB90728.1 or SMB94479.1 or SMB81925.1

133. 10-methyl-3-oxo-undecanoyl-ACP:NADP+ oxidoreductase (rxn05422_c0), EC 1.1.1.0
   10-methyl-3-oxo-undecanoyl-ACP + NADPH + H+ <-> 10-methyl-3-hydroxy-undecanoyl-ACP + NADP  (cytosol)
   Genes: SMB90728.1 or SMB94479.1 or SMB81925.1